Pathway: Bacterial chemotaxis - Bacillus velezensis NAU-B3
KEGG pathway bamb02030
Organism: Bacillus velezensis NAU-B3 (Prokaryotes > Bacteria > Bacilli > Bacillus)
Genes are placed on KEGG's reference pathway by orthology. The organism may not use every step.
Class: Cellular Processes > Cell motility

Chemotaxis is the process by which cells sense chemical gradients in their environment and then move towards more favorable conditions. In chemotaxis, events at the receptors control autophosphorylation of the CheA histidine kinase, and the phosphohistidine is the substrate for the response regulator CheY, which catalyzes the transfer of the phosphoryl group to a conserved aspartate. The resulting CheY-P can interact with the switch mechanism in the motor. This interaction causes a change in behavior, such as in direction or speed of rotation of flagella.

## Interactions and regulation (reference wiring, genes placed by orthology)
* Key: -> activation, -| inhibition, => induced expression, =| repressed expression, --- binding, -+- dissociation, ..> indirect effect, -/- lost interaction, ... state change.
* cheA -> yneI/cheY; cheB; cheV (phosphorylation)
* cheB -> mcpC1 group (mcpC1, mcpB, mcpC5, mcpA, mcpA2) (demethylation, inhibition)
* mcpC1 group -> the complex of cheW + cheA
* yneI/cheY ..> the complex of fliY + fliM + fliG
* yneI/cheY -+- cheC
* cheC --- cheD
* cheD -> mcpC1 group
* the complex of fliY + fliM + fliG ..> the complex of ytxD/motA + ytxE/motB
* cheR -> mcpC1 group (methylation, inhibition)
* fliY -| yneI/cheY (dephosphorylation)
* D-Ribose -> rbsB

## Genes
* mcpC1 (BAPNAU_2388): Methyl-accepting chemotaxis protein tlpB [K03406]
* mcpB (BAPNAU_3003): methyl-accepting chemotaxis protein [K03406]
* mcpC5 (BAPNAU_3004): methyl-accepting chemotaxis protein [K03406]
* mcpA (BAPNAU_3005): Methyl-accepting chemotaxis protein mcpA [K03406]
* mcpA2 (BAPNAU_3006): methyl-accepting chemotaxis protein [K03406]
* rbsB (BAPNAU_3510): HTH-type transcriptional repressor purR [K10439]
* cheA (BAPNAU_2124): two-component system, chemotaxis family, sensor kinase CheA [K03407; EC 2.7.13.3]
* cheW (BAPNAU_2123): purine-binding chemotaxis protein CheW [K03408]
* yneI (BAPNAU_1968): putative transcriptional regulator ycf27 [K03413]
* cheY (BAPNAU_2134): Chemotaxis protein cheY [K03413]
* cheC (BAPNAU_2122): chemotaxis protein CheC [K03410]
* cheB (BAPNAU_2125): chemotaxis-specific methylesterase [K03412; EC 3.1.1.61, 3.5.1.44]
* cheV (BAPNAU_2379): chemotaxis protein CheV [K03415]
* cheD (BAPNAU_2121): chemoreceptor glutamine deamidase CheD [K03411; EC 3.5.1.44]
* cheR (BAPNAU_1499): chemotaxis protein methyltransferase [K00575; EC 2.1.1.80]
* fliG (BAPNAU_2146): Flagellar motor switch protein fliG [K02410]
* fliM (BAPNAU_2136): Flagellar motor switch protein fliM [K02416]
* fliY (BAPNAU_2135): flagellar motor switch protein [K02417]
* ytxD (BAPNAU_0870): putative protein ytxD [K02556]
* motA (BAPNAU_2418): Chemotaxis protein motA [K02556]
* ytxE (BAPNAU_0871): putative protein ytxE [K02557]
* motB (BAPNAU_2419): Chemotaxis protein motB [K02557]
